Carotenoid biosynthesis in Schizosaccharomyces pombe (strain 972 / ATCC 24843)
Subsystem of Path2Models BMID000000140858, a genome-scale metabolic model of Schizosaccharomyces pombe (strain 972 / ATCC 24843). It holds 1 reaction and 1 gene.
The model assigns no subsystems; reactions are grouped by the KEGG pathway of their KEGG reaction, so a group may be only a fragment of its pathway. Arrows are two-way because the pipeline did not curate directions.

reaction | equation | compartment | EC | gene rule | PMID
MNXR59177_i: farnesyl-diphosphate:farnesyl-diphosphate farnesyltransferase | 2 Farnesyl diphosphate ⇌ diphosphate(3-) + presqualene diphosphate | intracellular | 2.5.1.-, 2.5.1.103, 2.5.1.21, 2.5.1.96 | erg9 [SPBC646_05c] | -